iRP911 (SophiaSantos/DesignOptimizationMicrobialCommunities): genome-scale metabolic model of an organism or community that the file does not name
File iRP911.xml in the GitHub repository SophiaSantos/DesignOptimizationMicrobialCommunities.

The model has 1144 reactions, 1068 metabolites and 0 genes. Metabolites by compartment: cytosol 916, periplasm 82, extra Cellular 70.
The model file names no subsystems; reactions are grouped by the subsystem or pathway that their identifiers have in BiGG, VMH, KEGG or MetaCyc, so a group may be only a fragment of its pathway.

Subsystems (reactions, genes):
- Reactions with no subsystem: 931, 0
- Transport: 144, 0
- Exchange and demand reactions: 69, 0

Biomass reaction BIOMASS: 0.00059928 Pyruvate + 0.033189 N-acetyl-D-glucosamine + 0.00033 tetrahydromethanopterin + 0.0033 Molybdate + 0.0002196 FMN + 6.4038e-05 phosphatidyl-L-serine(dioctadecanoyl) + 0.0002196 chorismate + 0.00078672 L-isoleucine + 0.00495 Cl- + 0.0002196 FAD + 0.001481 L-proline + 0.27528 L-glutamyl-tRNA(Glu) + 0.033249 dGTP + 0.24971 L-asparaginyl-tRNA(Asn) + 0.046903 ATP + 0.13596 L-phenylalanyl-tRNA(Phe) + 0.00097594 L-cysteinyl-tRNA(Cys) + 0.014377 L-glutamine + 0.00737 Fe2+ + 0.00407 so4 + 0.42003 L-valyl-tRNA(Val) + 0.0015022 NADPH + 0.01232 nh3 + 0.0033 Zn2+ + 0.00078672 L-leucine + 0.0002196 heme-o + 0.0002196 biotin + 0.0018005 ADP + 6.864e-05 (R)-3-hydroxybutanoyl-CoA + 0.0001 KDO2-(lauroyl)-lipid-IVA + 0.0018823 Fumarate + 0.27738 poly-beta-hydroxybutyrate(n) + 0.0010415 phosphatidyl-L-serine(dioctadec-9-enoyl) + 0.0006204 6-phospho-D-gluconate + 0.00407 Na+ + 0.00069432 2-oxoglutarate + 0.015288 dTTP + 0.00022968 (2S)-methylsuccinyl-CoA + 0.31084 L-prolyl-tRNA(Pro) + 1.1034 L-alanyl-tRNA(Ala) + 0.00011616 succinyl-CoA + 0.20857 L-isoleucyl-tRNA(Ile) + 0.0003864 spirilloxanthin + 0.00096064 phosphatidylglycerol(dioctadecanoyl) + 0.0001 diphosphoundecaprenyl-[GlcNAc-MurNAc-pentapeptide](n+1) + 0.035412 phosphatidyletha(dioctadec-9-enoyl) + 0.00060401 L-tryptophyl-tRNA(Trp) + 0.0033 Mn2+ + 6.6898e-05 phosphatidyl-L-serine(dihexadec-9-enoyl) + 0.0033 Cu2+ + 0.002274 phosphatidyletha(dihexadec-9-enoyl) + 0.34671 (1,4-beta-D-glucosyl)(n+1) + 0.00062568 phosphoenolpyr + 0.056309 L-methionyl-tRNA(Met) + 2.64e-05 propionyl-CoA + 0.0002196 ubiquinol-8 + 0.0002196 glutathione + 0.0012118 2-phospho-D-glycerate + 8.184e-05 tetrahydrofolate + 0.0002196 molybdopterin-guanine-dinucleotide + 0.61021 L-rhamnose + 0.050501 L-glutamate + 6.036e-05 di-trans,poly-cis-undecaprenyl-dipi + 0.30765 L-threonyl-tRNA(Thr) + 0.39695 L-leucyl-tRNA(Leu) + 0.00407 Phosphate + 0.013651 glycine + 0.00019536 (S)-methylmalonyl-CoA + 0.24779 L-aspartyl-tRNA(Asp) + 0.0002196 CoA + 0.0002196 pyridoxal-5'-pi + 0.2774 L-glutaminyl-tRNA(Gln) + 0.0016711 NADH + 0.015623 phosphatidylglycerol(dioctadec-9-enoyl) + 0.035522 trehalose + 0.00093984 NADP+ + 53.7 GAM + 0.0022561 phosphatidyletha(dihexadecanoyl) + 0.0030466 L-threonine + 0.00099536 phosphatidylglycerol(dihexadecanoyl) + 0.014441 acetyl-CoA + 0.0010032 phosphatidylglycerol(dihexadec-9-enoyl) + 0.0002196 heme-d + 0.0012461 Citrate + 0.00825 Mg2+ + 6.6355e-05 phosphatidyl-L-serine(dihexadecanoyl) + 1.1725 glycyl-tRNA(Gly) + 0.0011906 L-serine + 0.0002196 thiamine-dipi + 0.00078936 AMP + 0.0021774 phosphatidyletha(dioctadecanoyl) + 0.0002196 (S)-adenosyl-L-methionine + 0.3101 L-seryl-tRNA(Ser) + 0.015288 dATP + 0.0027535 NAD+ + 0.086994 CTP + 0.25754 L-lysyl-tRNA(Lys) + 0.075485 L-tyrosyl-tRNA(Tyr) + 0.0018559 Succinate + 0.010755 glyoxylate + 0.0002196 coenzyme-B12 + 0.040008 UTP + 0.0023707 (S)-malate + 0.033249 dCTP + 0.045376 ptcr + 0.086994 GTP + 0.0063862 L-alanine + 0.0031733 D-glucose-6-pi + 0.18447 K+ + 0.24101 L-arginyl-tRNA(Arg) + 0.0002196 siroheme + 0.00495 Ca2+ + 0.067763 L-histidyl-tRNA(His) <=>